KBase model GCF_000213255.1: Glycerolipid metabolism
Organism: Mahella australiensis 50-1 BON
3 reactions and 6 genes.
The model file names no subsystems; reactions are grouped by the subsystem or pathway that their identifiers have in BiGG, VMH, KEGG or MetaCyc, so a group may be only a fragment of its pathway.

- ATP + Glycerol ⇌ ADP + H+ + Glycerol-3-phosphate in the cytosol. ATP:glycerol 3-phosphotransferase (EC 2.7.1.30), encoded by MAHAU_RS11660 and MAHAU_RS12895. KEGG R00847.
- NAD + Glycerol ⇌ NADH + H+ + D-Glyceraldehyde in the cytosol. Glycerol:NAD+ oxidoreductase (EC 1.1.1.-, 1.1.1.1, 1.1.1.21), encoded by MAHAU_RS13805 and MAHAU_RS02020 and MAHAU_RS11645. KEGG R01036.
- H2O + NAD + D-Glyceraldehyde → NADH + 2 H+ + Glycerate in the cytosol. D-Glyceraldehyde:NAD+ oxidoreductase (EC 1.2.1.3), encoded by MAHAU_RS06545. KEGG R01752.

Genes: MAHAU_RS11660, MAHAU_RS12895, MAHAU_RS13805, MAHAU_RS02020, MAHAU_RS11645, MAHAU_RS06545